Methylglyoxal Metabolism in an organism or community that the file does not name
Subsystem of L_fermentum (behzadk/ParaGEM), a genome-scale metabolic model of an organism or community that the file does not name. It holds 4 reactions and 6 genes.
The model file names no subsystems; reactions are grouped by the subsystem or pathway that their identifiers have in BiGG, VMH, KEGG or MetaCyc, so a group may be only a fragment of its pathway.

reaction | equation | compartment | EC | gene rule | PMID
GLYOX: Hydroxyacylglutathione hydrolase | H2O + (R)-S-Lactoylglutathione → Reduced glutathione + H+ + D-Lactate | cytosol | 3.1.2.6 | - | -
MGSA: Methylglyoxal synthase | Dihydroxyacetone phosphate → Methylglyoxal + Phosphate | cytosol | 4.2.3.3 | EEI21457_1 (can also be spontaneous) | -
ALR2: Aldose reductase (methylglyoxal) | H+ + Methylglyoxal + NADPH → Acetol + NADP+ | cytosol | 1.1.1.- | EEI22041_1 or EEI22079_1 or EEI22450_1 or EEI22687_1 | -
LALDO2x: D-Lactaldehyde:NAD+ 1-oxidoreductase | H+ + Methylglyoxal + NADH → D-Lactaldehyde + NAD+ | cytosol | 1.1.1.79 | EEI22180_1 | -